One subsystem of Symbiobacterium_thermophilum_IAM_14863_SEED_model (yw595/SEED), a genome-scale metabolic model of Symbiobacterium thermophilum IAM 14863: 17 reactions and 13 genes.

1. 5-methyltetrahydrofolate:NAD+ oxidoreductase, EC 1.5.1.20
   NAD + 5-Methyltetrahydrofolate <=> NADH + H+ + 5-10-Methylenetetrahydrofolate  (cytosol)
   Genes: peg.2393

2. 5-methyltetrahydrofolate:NADP+ oxidoreductase, EC 1.5.1.20
   NADP + 5-Methyltetrahydrofolate <=> NADPH + H+ + 5-10-Methylenetetrahydrofolate  (cytosol)
   Genes: peg.2393

3. S-Adenosyl-L-homocysteine hydrolase, EC 3.3.1.1
   H2O + S-Adenosyl-homocysteine <=> Homocysteine + Adenosine  (cytosol)
   Genes: peg.1635

4. O-Acetyl-L-homoserine acetate-lyase (adding methanethiol), EC 2.5.1.49
   H2S2O3 + O-Acetyl-L-homoserine + trdrd <=> Acetate + Sulfite + Homocysteine + trdox  (cytosol)
   Genes: (peg.2569) or (peg.2658)

5. O-Acetyl-L-homoserine succinate-lyase (adding cysteine), EC 2.5.1.49
   L-Cysteine + O-Acetyl-L-homoserine <=> Acetate + Cystathionine  (cytosol)
   Genes: peg.2268

6. cysteine synthase (Thiosulfate), EC 4.2.99.8
   H2S2O3 + O-Acetyl-L-serine + trdrd <=> Acetate + Sulfite + L-Cysteine + trdox  (cytosol)
   Genes: peg.1092

7. O-Succinyl-L-homoserine succinate-lyase (adding cysteine), EC 4.2.99.9
   Succinate + Cystathionine <=> L-Cysteine + O-Succinyl-L-homoserine  (cytosol)
   Genes: peg.2268

8. O-Succinyl-L-homoserine succinate-lyase (adding cysteine), EC 2.5.1.48
   H2O + O-Succinyl-L-homoserine => NH3 + Succinate + H+ + 2-Oxobutyrate  (cytosol)
   Genes: peg.2268

9. Cystathionine L-homocysteine-lyase (deaminating), EC 4.4.1.8
   H2O + Cystathionine => NH3 + Pyruvate + Homocysteine  (cytosol)
   Genes: peg.2267

10. 5-Methyltetrahydrofolate:L-homocysteine S-methyltransferase, EC 2.1.1.14
   Homocysteine + 5-Methyltetrahydrofolate <=> L-Methionine + Tetrahydrofolate  (cytosol)
   Genes: peg.2392

11. ATP:L-methione S-adenosyltransferase, EC 2.5.1.6
   H2O + ATP + L-Methionine => Phosphate + PPi + S-Adenosyl-L-methionine  (cytosol)
   Genes: peg.116

12. L-Homoserine:NADP+ oxidoreductase, EC 1.1.1.3
   NADP + L-Homoserine <=> NADPH + H+ + L-Aspartate4-semialdehyde  (cytosol)
   Genes: peg.2618

13. serine O-acetyltransferase, EC 2.3.1.30
   Acetyl-CoA + L-Serine => CoA + O-Acetyl-L-serine  (cytosol)
   Genes: peg.2991

14. O3-Acetyl-L-serine acetate-lyase (adding hydrogen sulfide), EC 2.5.1.65
   H2S + O-Acetyl-L-serine => Acetate + H+ + L-Cysteine  (cytosol)
   Genes: peg.1092

15. ATP:L-homoserine O-phosphotransferase, EC 2.7.1.39
   ATP + L-Homoserine <=> ADP + O-Phospho-L-homoserine  (cytosol)
   Genes: peg.2446

16. Acetyl-CoA:L-homoserine O-acetyltransferase, EC 2.3.1.31
   Acetyl-CoA + L-Homoserine => CoA + O-Acetyl-L-homoserine  (cytosol)
   Genes: peg.1623

17. O-Acetyl-L-homoserine acetate-lyase (adding methanethiol), EC 2.5.1.49
   H2S + O-Acetyl-L-homoserine => Acetate + H+ + Homocysteine  (cytosol)
   Genes: (peg.2569) or (peg.2658)

Subsystem: Methionine Biosynthesis